# De Novo Triacylglycerol Biosynthesis TG(a-25:0/21:0/20:0) (SMP0039034, PW039938)

Organism: Homo sapiens
Category: Metabolic

## Reactions and transport
1. NADH + Dihydroxyacetone phosphate + Hydrogen Ion => NAD + Glycerol 3-phosphate; enzyme: Glycerol-3-phosphate dehydrogenase [NAD(+)], cytoplasmic (GPD1)
2. Anteisopentacosanoyl-CoA + Glycerol 3-phosphate => Coenzyme A + LPA(a-25:0/0:0); enzyme: Glycerol-3-phosphate acyltransferase 1, mitochondrial (GPAM)
3. LPA(a-25:0/0:0) + Heneicosanoyl-CoA => Coenzyme A + PA(a-25:0/21:0); enzyme: 1-acyl-sn-glycerol-3-phosphate acyltransferase alpha (AGPAT1)
4. Water + PA(a-25:0/21:0) => DG(a-25:0/21:0/0:0) + Phosphate; enzyme: Phosphatidate phosphatase LPIN1 (LPIN1)
5. Eicosanoyl-CoA + DG(a-25:0/21:0/0:0) => Coenzyme A + TG(a-25:0/21:0/20:0); enzyme: Diacylglycerol O-acyltransferase 1 (DGAT1)

## Linked pathways
Glycolysis via Dihydroxyacetone phosphate

## Proteins
Glycerol-3-phosphate acyltransferase 1, mitochondrial (GPAM, Q9HCL2); Glycerol-3-phosphate dehydrogenase [NAD(+)], cytoplasmic (GPD1, P21695); 1-acyl-sn-glycerol-3-phosphate acyltransferase alpha (AGPAT1, Q99943); Diacylglycerol O-acyltransferase 1 (DGAT1, O75907); Phosphatidate phosphatase LPIN1 (LPIN1, Q14693)

## Metabolites
Anteisopentacosanoyl-CoA; Coenzyme A; DG(a-25:0/21:0/0:0); Dihydroxyacetone phosphate; Eicosanoyl-CoA; Glycerol 3-phosphate; Heneicosanoyl-CoA; Hydrogen Ion; LPA(a-25:0/0:0); NAD; NADH; PA(a-25:0/21:0); Phosphate; TG(a-25:0/21:0/20:0); Water

## Description
A triglyceride (TG, triacylglycerol, TAG, or triacylglyceride) is an ester derived from glycerol and three fatty acids. Triglycerides are the main constituents of body fat in humans and other animals, as well as vegetable fat. They are also present in the blood to enable the bidirectional transference of adipose fat and blood glucose from the liver, and are a major component of human skin oils. (Wikipedia) De novo biosynthesis of triglycerides is also known as the phosphatidic acid pathway, and it is mainly associated with the liver and adipose tissue. All membrane-localized enzymes are coloured dark green in the image. First, dihydroxyacetone phosphate (or glycerone phosphate) from glycolysis is used by the cytosolic enzyme glycerol-3-phosphate dehydrogenase [NAD(+)] to synthesize sn-glycerol 3-phosphate. Second, the mitochondrial outer membrane enzyme glycerol-3-phosphate acyltransferase esterifies an acyl-group to the sn-1 position of sn-glycerol 3-phosphate to form 1-acyl-sn-glycerol 3-phosphate (lysophosphatidic acid or LPA). The next three steps are localized to the endoplasmic reticulum membrane. The enzyme 1-acyl-sn-glycerol-3-phosphate acyltransferase converts LPA into phosphatidic acid (1,2-diacyl-sn-glycerol 3-phosphate) by esterifying an acyl-group to the sn-2 position of the glycerol backbone. Next, magnesium-dependent phosphatidate phosphatase catalyzes the conversion of phosphatidic acid into diacylglycerol. Last, the enzyme diacylglycerol O-acyltransferase synthesizes triacylglycerol from diacylglycerol and a fatty acyl-CoA.

## References
PMID 18238778, PMID 21873652, PMID 16214399, PMID 8944226, PMID 24549054, PMID 7772607, PMID 14702039, PMID 17974005